AGORA2 Helicobacter pylori CPY1962: Respiration
Organism: Helicobacter pylori CPY1962
7 reactions and 7 genes.
Reactions are grouped by the subsystem they have in other AGORA2 strains.

reaction | equation | compartment | EC | gene rule | PMID
ATPS4pp: ATP synthase (four protons for one ATP), periplasmatic | ADP [cytoplasm] + 4 H+ [periplasm] + phosphate [cytoplasm] => ATP [cytoplasm] + H2O [cytoplasm] + 3 H+ [cytoplasm] | several | - | - | -
CYO1b: cytochrome-c oxidase (2 protons) | 2 Ferrocytochrome C + 2 H+ + 0.5 O2 => 2 Ferricytochrome c + H2O | cytoplasm | 1.9.3.1 | AYS26_RS01755 or AYS26_RS01750 or AYS26_RS01745 or AYS26_RS01740 | -
CYOmqpp: Cytochrome oxidase, proton pump (Menaquinol), periplasmatic | 4 H+ [cytoplasm] + Menaquinol 8 [cytoplasm] + 0.5 O2 [cytoplasm] => H2O [cytoplasm] + 4 H+ [periplasm] + Menaquinone 8 [cytoplasm] | several | - | - | -
FE2DH: Fe2 NAD oxidoreductase | 2 Fe2+ + H+ + NAD+ <=> 2 Fe3+ + NADH | cytoplasm | - | AYS26_RS02225 | -
FLVRx: flavin reductase (NAD) | H+ + NADH + Riboflavin => NAD+ + Reduced riboflavin | cytoplasm | 1.5.1.36, 1.5.1.41 | AYS26_RS04440 | -
NADH6pp: NADH dehydrogenase (ubiquinone-8 & 3.5 protons), periplasmatic | 4.5 H+ [cytoplasm] + NADH [cytoplasm] + Ubiquinone-8 [cytoplasm] => 3.5 H+ [periplasm] + NAD+ [cytoplasm] + Ubiquinol-8 [cytoplasm] | several | - | - | -
SNG3PQOR: sn-glycerol 3-phosphate:quinone oxidoreductase | Glycerol 3-phosphate + Chinone <=> Dihydroxyacetone phosphate + Hydroquinone | cytoplasm | - | WP_000401736.1 | -

Genes: AYS26_RS01755, AYS26_RS01750, AYS26_RS01745, AYS26_RS01740, AYS26_RS02225, AYS26_RS04440, WP_000401736.1